One subsystem of Generated by homology with MetaCyc database (JunGeng/Microbiota-D3), a genome-scale metabolic model of Fusobacterium periodonticum: 3 reactions and 3 genes.

1. UTP-glucose-1-phosphate uridylyltransferase;UTP--glucose-1-phosphate uridylyltransferase;UDP-glucose pyrophosphorylase;UTPmdashglucose-1-phosphate uridylyltransferase;UTP:glucose-1-phosphate uridylyltransferase;UDP-galactose/glucose pyrophosphorylase;UDP-D-glucose pyrophosphorylase, EC 2.7.7.64, 2.7.7.9
   alpha-D-glucopyranose 1-phosphate + H+ + UTP <-> UDP-alpha-D-glucose + diphosphate  (system)
   Genes: WP_008793598.1
   Evidence: PMID 16829585

2. phosphoglucomutase;alpha-phosphoglucomutase, EC 5.4.2.2
   alpha-D-glucopyranose 1-phosphate <-> D-glucose-6-phosphate  (system)
   Genes: WP_008793380.1

3. phosphohexose isomerase;phosphoglucose isomerase;glucose-6-phosphate isomerase;Glucose-6-phosphate isomerase;glucose 6-phosphate isomerase, EC 5.3.1.9
   D-glucose-6-phosphate <-> beta-D-fructofuranose 6-phosphate  (system)
   Genes: WP_008793896.1

Subsystem: sucrose degradation II (sucrose synthase)